Pyruvate metabolism in Lactiplantibacillus plantarum WCFS1
Subsystem of Lbplantarum_w_media (Doeme/ISB18), a genome-scale metabolic model of Lactiplantibacillus plantarum WCFS1. It holds 7 reactions and 18 genes.
The model file names no subsystems; reactions are grouped by the subsystem or pathway that their identifiers have in BiGG, VMH, KEGG or MetaCyc, so a group may be only a fragment of its pathway.

reaction | equation | compartment | EC | gene rule | PMID
ACKr: acetate kinase | Acetate + ATP(4-) ⇌ Acetyl phosphate + ADP | cytosol | 2.7.2.1, 2.7.2.15 | lp_2242 or lp_0210 or lp_0310 | -
PTAr: phosphotransacetylase | Acetyl-CoA + phosphate ⇌ Acetyl phosphate + CoA | cytosol | 2.3.1.8 | lp_0807 | -
ALCD2x: alcohol dehydrogenase ethanol NAD | Ethanol + NAD+ ⇌ Acetaldehyde + H+ + NADH | cytosol | 1.1.1.1, 1.1.1.71 | lp_2873 or lp_1665 or lp_3662 | -
ACALD: acetaldehyde dehydrogenase acetylating | Acetaldehyde + CoA + NAD+ ⇌ Acetyl-CoA + H+ + NADH | cytosol | 1.2.1.10 | lp_3662 or lp_0329 | -
PFL: Formate C acetyltransferase | CoA [cytosol] + pyruvate [[] ⇌ Acetyl-CoA [cytosol] + Formate [[] | several | 2.3.1.54 | (lp_3314 and lp_3313) or (lp_2596 and lp_2598) | -
LacR: lactate racemase | L-Lactate ⇌ D-Lactate | cytosol | 5.1.2.1 | lp_0104 and lp_0105 and lp_0106 and lp_0107 and lp_0109 | -
LDH_D: D lactate dehydrogenase | D-Lactate [cytosol] + NAD+ [cytosol] ⇌ H+ [cytosol] + NADH [cytosol] + pyruvate [[] | several | 1.1.1.28 | lp_2057 | -

Genes: lp_3662, lp_0329, lp_2242, lp_0210, lp_0310, lp_2873, lp_1665, lp_2057, lp_0104, lp_0105, lp_0106, lp_0107, lp_0109, lp_3314, lp_3313, lp_2596, lp_2598, lp_0807